504 (emmaatlls/git_repository_emma): Iron uptake and metabolism
Organism: an organism or community that the file does not name
14 reactions and 12 genes.
The model file names no subsystems; reactions are grouped by the subsystem or pathway that their identifiers have in BiGG, VMH, KEGG or MetaCyc, so a group may be only a fragment of its pathway.

reaction | equation | compartment | EC | gene rule | PMID
L Aspartate 3 hydroxylase | 2-Oxoglutarate + L-Aspartate + O2 => Erythro 3 HydroxyL aspartate + CO2 + Succinate | cytosol | - | BJFLDI_05733 | -
Ferribactin synthase  P putida specific | L-2,4-Diaminobutanoate + Erythro 3 HydroxyL aspartate + L-Aspartate + Glycine + N5 hydroxyL ornithine + Ornithine + L-Serine + H+ => Ferribactin Pputida KT2440 specific + 6 H2O | cytosol | - | BJFLDI_05725 and BJFLDI_05727 | -
Carboxymycobactin transport via ton system  extracellular | Iron(III) chelated carboxymycobactin T (R=8 carbon, final carbon is carboxyl group) [extracellular space] + H+ [periplasm] => Iron(III) chelated carboxymycobactin T (R=8 carbon, final carbon is carboxyl group) [periplasm] + H+ [cytosol] | several | - | BJFLDI_00515 and BJFLDI_01102 and BJFLDI_04462 | -
Carboxymycobactin transport via ABC system  periplasm | ATP [cytosol] + Iron(III) chelated carboxymycobactin T (R=8 carbon, final carbon is carboxyl group) [periplasm] + H2O [cytosol] => ADP [cytosol] + Iron(III) chelated carboxymycobactin T (R=8 carbon, final carbon is carboxyl group) [cytosol] + H+ [cytosol] + Phosphate [cytosol] | several | - | BJFLDI_04678 | -
Carboxymycobactin reductase  fmn | 2 Iron(III) chelated carboxymycobactin T (R=8 carbon, final carbon is carboxyl group) + Reduced FMN => 2 Carboxymycobactin T (R=8 carbon, final carbon is carboxyl group) + 2 Fe2+ + FMN C17H19N4O9P + 4 H+ | cytosol | - | - | -
Carboxymycobactin secretion  to periplasm | Carboxymycobactin T (R=8 carbon, final carbon is carboxyl group) [cytosol] + H+ [periplasm] => Carboxymycobactin T (R=8 carbon, final carbon is carboxyl group) [periplasm] + H+ [cytosol] | several | - | - | -
Carboxymycobactin secretion  to extracellular | Carboxymycobactin T (R=8 carbon, final carbon is carboxyl group) [periplasm] + H+ [periplasm] => Carboxymycobactin T (R=8 carbon, final carbon is carboxyl group) [extracellular space] + H+ [cytosol] | several | - | - | -
Iron transport from ferric dicitrate via ABC system  periplasm | ATP [cytosol] + Fe(III)dicitrate [periplasm] + H2O [cytosol] => ADP [cytosol] + Fe(III)dicitrate [cytosol] + H+ [cytosol] + Phosphate [cytosol] | several | - | BJFLDI_04678 | -
Ferric dicitrate chelation | 2 Citrate + Iron (Fe3+) <=> Fe(III)dicitrate | cytosol | - | none (spontaneous) | -
L ornithine 5 monooxygenase | NADH + O2 + Ornithine => H2O + N5 hydroxyL ornithine + NAD+ | cytosol | - | - | -
Pyoverdine maduration I | Ferribactin Pputida KT2440 specific => Pyoverdine precursor I | periplasm | - | BJFLDI_05089 | -
Pyoverdine maduration 2 | Pyoverdine precursor I => Pyoverdine P putida specific | periplasm | - | BJFLDI_00532 | -
Pyoverdine export system | ATP [cytosol] + H2O [cytosol] + Pyoverdine P putida specific [periplasm] => ADP [cytosol] + H+ [cytosol] + Phosphate [cytosol] + Pyoverdine P putida specific [extracellular space] | several | - | BJFLDI_00240 and BJFLDI_01014 and BJFLDI_01308 | -
Ferripyoverdine complex formation  P putida KT2440 specific | Iron (Fe3+) + Pyoverdine P putida specific <=> Ferrypyoverdine P putida KT2440 specific | extracellular space | - | none (spontaneous) | -

Genes: BJFLDI_05733, BJFLDI_04678, BJFLDI_00515, BJFLDI_01102, BJFLDI_04462, BJFLDI_05725, BJFLDI_05727, BJFLDI_00240, BJFLDI_01014, BJFLDI_01308, BJFLDI_05089, BJFLDI_00532